One subsystem of 1496.5992.PATRIC.KEGGprot.bhi (csbl/cdifficile_diet_interactions), a genome-scale metabolic model of an organism or community that the file does not name: 13 reactions and 39 genes.
The model file names no subsystems; reactions are grouped by the subsystem or pathway that their identifiers have in BiGG, VMH, KEGG or MetaCyc, so a group may be only a fragment of its pathway.
Identifiers like roc:HF520_11835 are KEGG genes, often of other species, which seem to stand in for this genome's matching genes.

1. Protein-N(pai)-phosphohistidine:sugar N(pai)-phosphotransferase, EC 2.7.1.69
   beta-Lactose + Protein N-pros-phosphohistidine ⇌ Lactose-6-phosphate + Protein histidine  (cytosol)
   Genes: roc:HF520_11835 or cbv:U729_2187 or erm:EYR00_14535 or cia:BEN51_10670 or str:Sterm_3458 or str:Sterm_3457 or schr:DWB92_03165 or sri:SELR_04240 or cac:CA_C2965 or sscu:CEP64_06360 or sll:SLITO_v1c06890 or csb:CLSA_c41100 or ssch:LH95_06740 or lalw:BTM29_10595 or san:gbs1330

2. Protein-N(pai)-phosphohistidine:N-Acetyl-D-galactosamine N(pai)-phosphotransferase, EC 2.7.1.69
   N-Acetyl-beta-D-galactosamine + Protein N-pros-phosphohistidine ⇌ N-Acetyl-D-galactosamine 6-phosphate + Protein histidine  (cytosol)
   Genes: stea:C0679_02715 or arf:AR1Y2_0555

3. Protein-N(pai)-phosphohistidine:sugar N(pai)-phosphotransferase, EC 2.7.1.69
   Dulcose + Protein N-pros-phosphohistidine ⇌ Galactitol 1-phosphate + Protein histidine  (cytosol)
   Genes: cdf:CD630_22820 or toc:Toce_1446 or cdf:CD630_00430 or cdf:CD630_23250 or cdf:CD630_10830 or pdc:CDIF630_00104 or cdf:CD630_23270 or cdf:CD630_22800 or cdc:CD196_2136 or cdf:CD630_23260 or cdf:CD630_00410

4. CTP:D-Tagatose 6-phosphate 1-phosphotransferase, EC 2.7.1.11
   CTP + D-Tagatose 6-phosphate ⇌ CDP + D-Tagatose 1,6-biphosphate + H+  (cytosol)
   Genes: cdf:CD630_33950 or pdc:CDIF630_03359

5. ITP:D-Tagatose 6-phosphate 1-phosphotransferase, EC 2.7.1.11
   ITP + D-Tagatose 6-phosphate ⇌ IDP + H+ + D-Tagatose 1,6-biphosphate  (cytosol)
   Genes: cdf:CD630_33950 or pdc:CDIF630_03359

6. UTP:D-Tagatose 6-phosphate 1-phosphotransferase, EC 2.7.1.11
   UTP + D-Tagatose 6-phosphate ⇌ UDP + H+ + D-Tagatose 1,6-biphosphate  (cytosol)
   Genes: cdf:CD630_33950 or pdc:CDIF630_03359

7. ATP:D-tagatose-6-phosphate 1-phosphotransferase, EC 2.7.1.11, 2.7.1.144, 2.7.1.56
   ATP + D-Tagatose 6-phosphate ⇌ ADP + H+ + D-Tagatose 1,6-biphosphate  (cytosol)
   Genes: cdf:CD630_33950 or pdc:CDIF630_03359 or cdf:CD630_31100 or cdf:CD630_34510

8. D-Tagatose 1,6-Bisphosphate D-Glyceraldehyde-3-Phosphate-Lyase (Glycerone-Phosphate-Forming), EC 4.1.2.40
   D-Tagatose 1,6-biphosphate ⇌ Glycerone-phosphate + Glyceraldehyde3-phosphate  (cytosol)
   Genes: lgo:JCM16774_0618 or cdf:CD630_30740 or cdf:CD630_34480

9. Sucrose Alpha-Glucohydrolase, EC 3.2.1.10, 3.2.1.20, 3.2.1.26
   H2O + Sucrose ⇌ D-Fructose + ALPHA-D-GLUCOSE  (cytosol)
   Genes: bif:N288_07385 or bcoh:BC6307_05690

10. Stachyose Fructohydrolase, EC 3.2.1.26
   Stachyose + H2O ⇌ Manninotriose + D-Fructose  (cytosol)
   Genes: bcoh:BC6307_05690

11. Raffinose Fructohydrolase, EC 3.2.1.26
   Melitose + H2O ⇌ Melibiose + D-Fructose  (cytosol)
   Genes: bcoh:BC6307_05690

12. UDPglucose:alpha-D-galactose-1-phosphate uridylyltransferase, EC 2.7.7.12
   D-Galactose 1-phosphate + UDP-glucose ⇌ UDP-galactose + Glucose-1-phosphate  (cytosol)
   Genes: cdf:CD630_13400

13. 4-epimerase, EC 5.1.3.2
   UDP-glucose ⇌ UDP-galactose  (cytosol)
   Genes: cdc:CD196_2555

Genes: roc:HF520_11835, cbv:U729_2187, erm:EYR00_14535, cia:BEN51_10670, str:Sterm_3458, str:Sterm_3457, schr:DWB92_03165, sri:SELR_04240, cac:CA_C2965, sscu:CEP64_06360, sll:SLITO_v1c06890, csb:CLSA_c41100, ssch:LH95_06740, lalw:BTM29_10595, san:gbs1330, cdf:CD630_33950, pdc:CDIF630_03359, cdf:CD630_31100, cdf:CD630_34510, lgo:JCM16774_0618, cdf:CD630_30740, cdf:CD630_34480, stea:C0679_02715, arf:AR1Y2_0555, cdf:CD630_22820, toc:Toce_1446, cdf:CD630_00430, cdf:CD630_23250, cdf:CD630_10830, pdc:CDIF630_00104, cdf:CD630_23270, cdf:CD630_22800, cdc:CD196_2136, cdf:CD630_23260, cdf:CD630_00410, bif:N288_07385, bcoh:BC6307_05690, cdf:CD630_13400, cdc:CD196_2555

Subsystem: Galactose metabolism